One subsystem of KBase model GCF_000010145.1, a genome-scale metabolic model of Limosilactobacillus fermentum IFO 3956: 85 reactions and 9 genes.
The model file names no subsystems; reactions are grouped by the subsystem or pathway that their identifiers have in BiGG, VMH, KEGG or MetaCyc, so a group may be only a fragment of its pathway.

1. Lysophospholipase L1 (2-acylglycerophosphoethanolamine, n-C16:1) (periplasm), EC 3.1.1.5
   H2O + 1-Acyl-sn-glycero-3-phosphoethanolamine hexadec-9-enoyl <=> H+ + Glycerophosphoethanolamine + hexadecenoate  (cytosol)
   Genes: LAF_RS07460

2. Lysophospholipase L2 (2-acylglycerophosphoethanolamine, n-C12:0), EC 3.1.1.5
   H2O + 2-Acyl-sn-glycero-3-phosphoethanolamine dodecanoyl <=> H+ + Glycerophosphoethanolamine + ddca  (cytosol)
   Genes: LAF_RS07460

3. Lysophospholipase L1 (2-acylglycerophosphoethanolamine, n-C18:1) (periplasm), EC 3.1.1.5
   H2O + L-2-Lysophosphatidylethanolamine <=> H+ + Glycerophosphoethanolamine + octadecenoate  (cytosol)
   Genes: LAF_RS07460

4. Lysophospholipase L2 (2-acylglycerophosphoethanolamine, n-C16:0), EC 3.1.1.5
   H2O + 2-Acyl-sn-glycero-3-phosphoethanolamine (n-C16:0) <=> H+ + Palmitate + Glycerophosphoethanolamine  (cytosol)
   Genes: LAF_RS07460

5. Lysophospholipase L1 (2-acylglycerophosphotidate, n-C16:0) (periplasm), EC 3.1.1.5
   H2O + 1-hexadecanoyl-sn-glycerol 3-phosphate <=> 2 H+ + Glycerol-3-phosphate + Palmitate  (cytosol)
   Genes: LAF_RS07460

6. Lysophospholipase L2 (2-acylglycerophosphotidate, n-C12:0), EC 3.1.1.5
   H2O + 2-dodecanoyl-sn-glycerol 3-phosphate <=> 2 H+ + Glycerol-3-phosphate + ddca  (cytosol)
   Genes: LAF_RS07460

7. Lysophospholipase L1 (2-acylglycerophosphotidate, n-C12:0) (periplasm), EC 3.1.1.5
   H2O + 1-dodecanoyl-sn-glycerol 3-phosphate <=> H+ + Glycerol-3-phosphate + ddca  (cytosol)
   Genes: LAF_RS07460

8. Lysophospholipase L2 (2-acylglycerophosphotidate, n-C18:1), EC 3.1.1.5
   H2O + 2-octadec-11-enoyl-sn-glycerol 3-phosphate <=> 2 H+ + Glycerol-3-phosphate + octadecenoate  (cytosol)
   Genes: LAF_RS07460

9. Lysophospholipase L1 (2-acylglycerophosphotidate, n-C18:1) (periplasm), EC 3.1.1.5
   H2O + 1-octadec-11-enoyl-sn-glycerol 3-phosphate <=> 2 H+ + Glycerol-3-phosphate + octadecenoate  (cytosol)
   Genes: LAF_RS07460

10. sn-Glycerol-3-phosphate:NADP+ 2-oxidoreductase, EC 1.1.1.94
   NADP + Glycerol-3-phosphate <=> NADPH + H+ + Glycerone-phosphate  (cytosol)
   Genes: LAF_RS01970

11. sn-Glycerol-3-phosphate:NAD+ 2-oxidoreductase, EC 1.1.1.8, 1.1.1.94
   NAD + Glycerol-3-phosphate <=> NADH + H+ + Glycerone-phosphate  (cytosol)
   Genes: LAF_RS01970

12. glycerol-3-phosphate acyltransferase (C18:0), EC 2.3.1.15
   H+ + Glycerol-3-phosphate + Octadecanoyl-ACP => ACP + 1-octadecanoyl-sn-glycerol 3-phosphate  (cytosol)
   Genes: LAF_RS07065 and LAF_RS05240

13. Lysophospholipase L1 (2-acylglycerophosphotidate, n-C18:0) (periplasm), EC 3.1.1.5
   H2O + 1-octadecanoyl-sn-glycerol 3-phosphate <=> H+ + Glycerol-3-phosphate + ocdca  (cytosol)
   Genes: LAF_RS07460

14. Phosphatidylglycerol synthase (n-C16:0), EC 2.7.8.5
   Glycerol-3-phosphate + CDP-1,2-dihexadecanoylglycerol <=> CMP + Phosphatidylglycerophosphate dihexadecanoyl  (cytosol)
   Genes: LAF_RS02950

15. Phosphatidylglycerol synthase (n-C18:1), EC 2.7.8.5
   Glycerol-3-phosphate + CDP-1,2-dioctadec-11-enoylglycerol <=> CMP + Phosphatidylglycerophosphate dioctadec-11-enoyl  (cytosol)
   Genes: LAF_RS02950

16. Lysophospholipase L2 (2-acylglycerophosphotidate, n-C18:0), EC 3.1.1.5
   H2O + 2-octadecanoyl-sn-glycerol 3-phosphate <=> 2 H+ + Glycerol-3-phosphate + ocdca  (cytosol)
   Genes: LAF_RS07460

17. Lysophospholipase L2 (2-acylglycerophosphotidate, n-C16:1), EC 3.1.1.5
   H2O + 2-hexadec-9-enoyl-sn-glycerol 3-phosphate <=> 2 H+ + Glycerol-3-phosphate + hexadecenoate  (cytosol)
   Genes: LAF_RS07460

18. glycerol-3-phosphate acyltransferase (C12:0), EC 2.3.1.15
   Glycerol-3-phosphate + Dodecanoyl-ACP => ACP + 1-dodecanoyl-sn-glycerol 3-phosphate  (cytosol)
   Genes: LAF_RS07065 and LAF_RS05240

19. 1-tetradecanoyl-sn-glycerol 3-phosphate O-acyltransferase (n-C12:0), EC 2.3.1.51
   H+ + Dodecanoyl-ACP + 1-dodecanoyl-sn-glycerol 3-phosphate => ACP + 1,2-didodecanoyl-sn-glycerol 3-phosphate  (cytosol)
   Genes: LAF_RS04190

20. CDP-diacylglycerol synthetase (n-C12:0), EC 2.7.7.41
   CTP + 1,2-didodecanoyl-sn-glycerol 3-phosphate <=> PPi + H+ + CDP-1,2-didodecanoylglycerol  (cytosol)
   Genes: LAF_RS04230

21. Phosphatidylglycerol synthase (n-C12:0), EC 2.7.8.5
   Glycerol-3-phosphate + CDP-1,2-didodecanoylglycerol <=> CMP + Phosphatidylglycerophosphate didodecanoyl  (cytosol)
   Genes: LAF_RS02950

22. diacylglycerol kinase (n-C12:0), EC 2.7.1.107
   ATP + 1,2-Diacyl-sn-glycerol didodecanoyl <=> ADP + 1,2-didodecanoyl-sn-glycerol 3-phosphate  (cytosol)
   Genes: LAF_RS04915

23. Phosphatidylglycerol synthase (n-C18:0), EC 2.7.8.5
   Glycerol-3-phosphate + CDP-1,2-dioctadecanoylglycerol <=> CMP + Phosphatidylglycerophosphate dioctadecanoyl  (cytosol)
   Genes: LAF_RS02950

24. phosphatidylglycerol phosphate phosphatase (n-C18:0), EC 3.1.3.27
   H2O + Phosphatidylglycerophosphate dioctadecanoyl => Phosphate + H+ + Phosphatidylglycerol dioctadecanoyl  (cytosol)

25. Lysophospholipase L2 (2-acylglycerophosphotidate, n-C16:0), EC 3.1.1.5
   H2O + 2-hexadecanoyl-sn-glycerol 3-phosphate <=> 2 H+ + Glycerol-3-phosphate + Palmitate  (cytosol)
   Genes: LAF_RS07460

26. glycerol-3-phosphate acyltransferase (C14:0), EC 2.3.1.15
   Glycerol-3-phosphate + Myristoyl-ACP => ACP + 1-tetradecanoyl-sn-glycerol 3-phosphate  (cytosol)
   Genes: LAF_RS07065 and LAF_RS05240

27. 1-tetradecanoyl-sn-glycerol 3-phosphate O-acyltransferase (n-C14:0), EC 2.3.1.51
   H+ + Myristoyl-ACP + 1-tetradecanoyl-sn-glycerol 3-phosphate => ACP + 1,2-ditetradecanoyl-sn-glycerol 3-phosphate  (cytosol)
   Genes: LAF_RS04190

28. CDP-diacylglycerol synthetase (n-C14:0), EC 2.7.7.41
   CTP + 1,2-ditetradecanoyl-sn-glycerol 3-phosphate <=> PPi + H+ + CDP-1,2-ditetradecanoylglycerol  (cytosol)
   Genes: LAF_RS04230

29. Phosphatidylglycerol synthase (n-C14:0), EC 2.7.8.5
   Glycerol-3-phosphate + CDP-1,2-ditetradecanoylglycerol <=> CMP + Phosphatidylglycerophosphate ditetradecanoyl  (cytosol)
   Genes: LAF_RS02950

30. diacylglycerol kinase (n-C14:0), EC 2.7.1.107
   ATP + 1,2-Diacyl-sn-glycerol ditetradecanoyl <=> ADP + 1,2-ditetradecanoyl-sn-glycerol 3-phosphate  (cytosol)
   Genes: LAF_RS04915

31. Lysophospholipase L1 (2-acylglycerophosphotidate, n-C14:0) (periplasm), EC 3.1.1.5
   H2O + 1-tetradecanoyl-sn-glycerol 3-phosphate <=> H+ + Glycerol-3-phosphate + Myristic acid  (cytosol)
   Genes: LAF_RS07460

32. glycerol-3-phosphate acyltransferase (C18:1), EC 2.3.1.15
   2 H+ + Glycerol-3-phosphate + Octadecenoyl-ACP => ACP + 1-octadec-11-enoyl-sn-glycerol 3-phosphate  (cytosol)
   Genes: LAF_RS07065 and LAF_RS05240

33. 1-octadec-7-enoyl-sn-glycerol 3-phosphate O-acyltransferase (n-C18:1), EC 2.3.1.51
   H+ + Octadecenoyl-ACP + 1-octadec-11-enoyl-sn-glycerol 3-phosphate => ACP + 1,2-dioctadec-11-enoyl-sn-glycerol 3-phosphate  (cytosol)
   Genes: LAF_RS04190

34. diacylglycerol kinase (n-C18:1), EC 2.7.1.107
   ATP + 1,2-Diacyl-sn-glycerol dioctadec-11-enoyl <=> ADP + 1,2-dioctadec-11-enoyl-sn-glycerol 3-phosphate  (cytosol)
   Genes: LAF_RS04915

35. CDP-diacylglycerol synthetase (n-C18:1), EC 2.7.7.41
   CTP + 1,2-dioctadec-11-enoyl-sn-glycerol 3-phosphate <=> PPi + H+ + CDP-1,2-dioctadec-11-enoylglycerol  (cytosol)
   Genes: LAF_RS04230

36. Phosphatidylglycerol synthase (n-C14:1), EC 2.7.8.5
   Glycerol-3-phosphate + CDP-1,2-ditetradec-7-enoylglycerol <=> CMP + Phosphatidylglycerophosphate ditetradec-7-enoyl  (cytosol)
   Genes: LAF_RS02950

37. sn-Glycero-3-phosphoethanolamine glycerophosphohydrolase, EC 3.1.4.2, 3.1.4.46
   H2O + Glycerophosphoethanolamine <=> H+ + Glycerol-3-phosphate + Aminoethanol  (cytosol)
   Genes: LAF_RS00195

38. Lysophospholipase L2 (2-acylglycerophosphotidate, n-C14:0), EC 3.1.1.5
   H2O + 2-tetradecanoyl-sn-glycerol 3-phosphate <=> 2 H+ + Glycerol-3-phosphate + Myristic acid  (cytosol)
   Genes: LAF_RS07460

39. glycerol-3-phosphate acyltransferase (C14:1), EC 2.3.1.15
   2 H+ + Glycerol-3-phosphate + Tetradecenoyl-ACP => ACP + 1-tetradec-7-enoyl-sn-glycerol 3-phosphate  (cytosol)
   Genes: LAF_RS07065 and LAF_RS05240

40. Lysophospholipase L1 (2-acylglycerophosphotidate, n-C14:1) (periplasm), EC 3.1.1.5
   H2O + 1-tetradec-7-enoyl-sn-glycerol 3-phosphate => 2 H+ + Glycerol-3-phosphate + tetradecenoate  (cytosol)
   Genes: LAF_RS07460

41. glycerol-3-phosphate acyltransferase (C16:1), EC 2.3.1.15
   2 H+ + Glycerol-3-phosphate + Hexadecenoyl-ACP => ACP + 1-hexadec-9-enoyl-sn-glycerol 3-phosphate  (cytosol)
   Genes: LAF_RS07065 and LAF_RS05240

42. 1-hexadec-7-enoyl-sn-glycerol 3-phosphate O-acyltransferase (n-C16:1), EC 2.3.1.51
   H+ + Hexadecenoyl-ACP + 1-hexadec-9-enoyl-sn-glycerol 3-phosphate => ACP + 1,2-dihexadec-9-enoyl-sn-glycerol 3-phosphate  (cytosol)
   Genes: LAF_RS04190

43. CDP-diacylglycerol synthetase (n-C16:1), EC 2.7.7.41
   CTP + 1,2-dihexadec-9-enoyl-sn-glycerol 3-phosphate <=> PPi + H+ + CDP-1,2-dihexadec-9-enoylglycerol  (cytosol)
   Genes: LAF_RS04230

44. Phosphatidylglycerol synthase (n-C16:1), EC 2.7.8.5
   Glycerol-3-phosphate + CDP-1,2-dihexadec-9-enoylglycerol <=> CMP + Phosphatidylglycerophosphate dihexadec-9-enoyl  (cytosol)
   Genes: LAF_RS02950

45. diacylglycerol kinase (n-C16:1), EC 2.7.1.107
   ATP + 1,2-Diacyl-sn-glycerol dihexadec-9-enoyl <=> ADP + 1,2-dihexadec-9-enoyl-sn-glycerol 3-phosphate  (cytosol)
   Genes: LAF_RS04915

46. Lysophospholipase L1 (2-acylglycerophosphotidate, n-C16:1) (periplasm), EC 3.1.1.5
   H2O + 1-hexadec-9-enoyl-sn-glycerol 3-phosphate <=> 2 H+ + Glycerol-3-phosphate + hexadecenoate  (cytosol)
   Genes: LAF_RS07460

47. glycerol-3-phosphate acyltransferase (C16:0), EC 2.3.1.15
   2 H+ + Glycerol-3-phosphate + Palmitoyl-ACP => ACP + 1-hexadecanoyl-sn-glycerol 3-phosphate  (cytosol)
   Genes: LAF_RS07065 and LAF_RS05240

48. 1-hexadecanoyl-sn-glycerol 3-phosphate O-acyltransferase (n-C16:0), EC 2.3.1.51
   H+ + Palmitoyl-ACP + 1-hexadecanoyl-sn-glycerol 3-phosphate => ACP + 1,2-dihexadecanoyl-sn-glycerol 3-phosphate  (cytosol)
   Genes: LAF_RS04190

49. diacylglycerol kinase (n-C16:0), EC 2.7.1.107
   ATP + 1,2-Diacyl-sn-glycerol dihexadecanoyl <=> ADP + 1,2-dihexadecanoyl-sn-glycerol 3-phosphate  (cytosol)
   Genes: LAF_RS04915

50. CDP-diacylglycerol synthetase (n-C16:0), EC 2.7.7.41
   CTP + 1,2-dihexadecanoyl-sn-glycerol 3-phosphate <=> PPi + H+ + CDP-1,2-dihexadecanoylglycerol  (cytosol)
   Genes: LAF_RS04230

51. CTP:sn-glycerol-3-phosphate cytidylyltransferase, EC 2.7.7.39
   CTP + Glycerol-3-phosphate => PPi + CDPglycerol  (cytosol)

52. Lysophospholipase L1 (2-acylglycerophosphoglycerol, n-C16:1) (periplasm), EC 3.1.1.5
   H2O + 1-Acyl-sn-glycero-3-phosphoglycerol hexadec-9-enoyl <=> H+ + Glycerophosphoglycerol + hexadecenoate  (cytosol)
   Genes: LAF_RS07460

53. Glycerophosphodiester phosphodiesterase (Glycerophosphoglycerol), EC 3.1.4.46
   H2O + Glycerophosphoglycerol => H+ + Glycerol-3-phosphate + Glycerol  (cytosol)
   Genes: LAF_RS00195

54. Lysophospholipase L2 (2-acylglycerophosphoglycerol, n-C12:0), EC 3.1.1.5
   H2O + 2-Acyl-sn-glycero-3-phosphoglycerol dodecanoyl <=> H+ + ddca + Glycerophosphoglycerol  (cytosol)
   Genes: LAF_RS07460

55. Lysophospholipase L1 (2-acylglycerophosphoethanolamine, n-C12:0) (periplasm), EC 3.1.1.5
   H2O + 1-Acyl-sn-glycero-3-phosphoethanolamine dodecanoyl <=> H+ + Glycerophosphoethanolamine + ddca  (cytosol)
   Genes: LAF_RS07460

56. Lysophospholipase L2 (2-acylglycerophosphoethanolamine, n-C18:1), EC 3.1.1.5
   H2O + 2-Acyl-sn-glycero-3-phosphoethanolamine octadec-11-enoyl <=> H+ + Glycerophosphoethanolamine + octadecenoate  (cytosol)
   Genes: LAF_RS07460

57. Lysophospholipase L2 (2-acylglycerophosphoethanolamine, n-C14:0), EC 3.1.1.5
   H2O + 2-Acyl-sn-glycero-3-phosphoethanolamine tetradecanoyl <=> H+ + Glycerophosphoethanolamine + Myristic acid  (cytosol)
   Genes: LAF_RS07460

58. Lysophospholipase L2 (2-acylglycerophosphoethanolamine, n-C18:0), EC 3.1.1.5
   H2O + 2-Acyl-sn-glycero-3-phosphoethanolamine (n-C18:0) <=> H+ + Glycerophosphoethanolamine + ocdca  (cytosol)
   Genes: LAF_RS07460

59. Lysophospholipase L1 (2-acylglycerophosphoethanolamine, n-C14:0) (periplasm), EC 3.1.1.5
   H2O + 1-Acyl-sn-glycero-3-phosphoethanolamine tetradecanoyl <=> H+ + Glycerophosphoethanolamine + Myristic acid  (cytosol)
   Genes: LAF_RS07460

60. Lysophospholipase L1 (2-acylglycerophosphoethanolamine, n-C16:0) (periplasm), EC 3.1.1.5
   H2O + 1-Acyl-sn-glycero-3-phosphoethanolamine hexadecanoyl <=> H+ + Palmitate + Glycerophosphoethanolamine  (cytosol)
   Genes: LAF_RS07460

61. Lysophospholipase L1 (2-acylglycerophosphoglycerol, n-C16:0) (periplasm), EC 3.1.1.5
   H2O + 1-Acyl-sn-glycero-3-phosphoglycerol hexadecanoyl <=> H+ + Palmitate + Glycerophosphoglycerol  (cytosol)
   Genes: LAF_RS07460

62. Lysophospholipase L2 (2-acylglycerophosphoglycerol, n-C16:0), EC 3.1.1.5
   H2O + 2-Acyl-sn-glycero-3-phosphoglycerol hexadecanoyl <=> H+ + Palmitate + Glycerophosphoglycerol  (cytosol)
   Genes: LAF_RS07460

63. Lysophospholipase L1 (2-acylglycerophosphoglycerol, n-C18:0) (periplasm), EC 3.1.1.5
   H2O + 1-Acyl-sn-glycero-3-phosphoglycerol octadecanoyl <=> H+ + ocdca + Glycerophosphoglycerol  (cytosol)
   Genes: LAF_RS07460

64. Lysophospholipase L2 (2-acylglycerophosphoglycerol, n-C18:0), EC 3.1.1.5
   H2O + 2-Acyl-sn-glycero-3-phosphoglycerol octadecanoyl <=> H+ + ocdca + Glycerophosphoglycerol  (cytosol)
   Genes: LAF_RS07460

65. Phospholipase A1 (phosphatidylethanolamine, n-C18:0) (periplasm), EC 3.1.1.32
   H+ + ocdca + 2-Acyl-sn-glycero-3-phosphoethanolamine (n-C18:0) => H2O + phosphatidylethanolamine dioctadecanoyl  (cytosol)

66. Lysophospholipase L1 (2-acylglycerophosphoglycerol, n-C14:1) (periplasm), EC 3.1.1.5
   H2O + 1-Acyl-sn-glycero-3-phosphoglycerol tetradec-7-enoyl <=> H+ + Glycerophosphoglycerol + tetradecenoate  (cytosol)
   Genes: LAF_RS07460

67. Lysophospholipase L2 (2-acylglycerophosphoglycerol, n-C14:0), EC 3.1.1.5
   H2O + 2-Acyl-sn-glycero-3-phosphoglycerol tetradecanoyl <=> H+ + Glycerophosphoglycerol + Myristic acid  (cytosol)
   Genes: LAF_RS07460

68. Lysophospholipase L2 (2-acylglycerophosphoglycerol, n-C18:1), EC 3.1.1.5
   H2O + 2-Acyl-sn-glycero-3-phosphoglycerol octadec-11-enoyl <=> H+ + Glycerophosphoglycerol + octadecenoate  (cytosol)
   Genes: LAF_RS07460

69. Lysophospholipase L1 (2-acylglycerophosphoglycerol, n-C12:0) (periplasm), EC 3.1.1.5
   H2O + 1-Acyl-sn-glycero-3-phosphoglycerol dodecanoyl <=> H+ + ddca + Glycerophosphoglycerol  (cytosol)
   Genes: LAF_RS07460

70. Lysophospholipase L1 (2-acylglycerophosphoglycerol, n-C14:0) (periplasm), EC 3.1.1.5
   H2O + 1-Acyl-sn-glycero-3-phosphoglycerol tetradecanoyl <=> H+ + Glycerophosphoglycerol + Myristic acid  (cytosol)
   Genes: LAF_RS07460

71. Lysophospholipase L1 (2-acylglycerophosphoglycerol, n-C18:1) (periplasm), EC 3.1.1.5
   H2O + 1-Acyl-sn-glycero-3-phosphoglycerol octadec-11-enoyl <=> H+ + Glycerophosphoglycerol + octadecenoate  (cytosol)
   Genes: LAF_RS07460

72. Lysophospholipase L2 (2-acylglycerophosphoglycerol, n-C16:1), EC 3.1.1.5
   H2O + 2-Acyl-sn-glycero-3-phosphoglycerol hexadec-9-enoyl <=> H+ + Glycerophosphoglycerol + hexadecenoate  (cytosol)
   Genes: LAF_RS07460

73. Lysophospholipase L2 (2-acylglycerophosphoethanolamine, n-C16:1), EC 3.1.1.5
   H2O + 2-Acyl-sn-glycero-3-phosphoethanolamine hexadec-9-enoyl <=> H+ + Glycerophosphoethanolamine + hexadecenoate  (cytosol)
   Genes: LAF_RS07460

74. Lysophospholipase L1 (2-acylglycerophosphoethanolamine, n-C14:1) (periplasm), EC 3.1.1.5
   H2O + 1-Acyl-sn-glycero-3-phosphoethanolamine tetradec-7-enoyl <=> H+ + Glycerophosphoethanolamine + tetradecenoate  (cytosol)
   Genes: LAF_RS07460

75. 1-tetradec-7-enoyl-sn-glycerol 3-phosphate O-acyltransferase (n-C14:1), EC 2.3.1.51
   H+ + Tetradecenoyl-ACP + 1-tetradec-7-enoyl-sn-glycerol 3-phosphate => ACP + 1,2-ditetradec-7-enoyl-sn-glycerol 3-phosphate  (cytosol)
   Genes: LAF_RS04190

76. diacylglycerol kinase (n-C14:1), EC 2.7.1.107
   ATP + 1,2-Diacyl-sn-glycerol ditetradec-7-enoyl <=> ADP + 1,2-ditetradec-7-enoyl-sn-glycerol 3-phosphate  (cytosol)
   Genes: LAF_RS04915

77. CDP-diacylglycerol synthetase (n-C14:1), EC 2.7.7.41
   CTP + 1,2-ditetradec-7-enoyl-sn-glycerol 3-phosphate <=> PPi + H+ + CDP-1,2-ditetradec-7-enoylglycerol  (cytosol)
   Genes: LAF_RS04230

78. 1-octadecanoyl-sn-glycerol 3-phosphate O-acyltransferase (n-C18:0), EC 2.3.1.51
   2 H+ + Octadecanoyl-ACP + 1-octadecanoyl-sn-glycerol 3-phosphate => ACP + 1,2-dioctadecanoyl-sn-glycerol 3-phosphate  (cytosol)
   Genes: LAF_RS04190

79. CDP-diacylglycerol synthetase (n-C18:0), EC 2.7.7.41
   CTP + 1,2-dioctadecanoyl-sn-glycerol 3-phosphate <=> PPi + H+ + CDP-1,2-dioctadecanoylglycerol  (cytosol)
   Genes: LAF_RS04230

80. diacylglycerol kinase (n-C18:0), EC 2.7.1.107
   ATP + 1,2-Diacyl-sn-glycerol dioctadecanoyl <=> ADP + 1,2-dioctadecanoyl-sn-glycerol 3-phosphate  (cytosol)
   Genes: LAF_RS04915

81. sn-Glycero-3-phosphocholine glycerophosphohydrolase, EC 3.1.4.2, 3.1.4.46
   H2O + Glycerophosphocholine => H+ + Glycerol-3-phosphate + Choline  (cytosol)
   Genes: LAF_RS00195

82. Lysophospholipase L2 (2-acylglycerophosphoglycerol, n-C14:1), EC 3.1.1.5
   H2O + 2-Acyl-sn-glycero-3-phosphoglycerol tetradec-7-enoyl => H+ + Glycerophosphoglycerol + tetradecenoate  (cytosol)
   Genes: LAF_RS07460

83. Lysophospholipase L2 (2-acylglycerophosphoethanolamine, n-C14:1), EC 3.1.1.5
   H2O + 2-Acyl-sn-glycero-3-phosphoethanolamine tetradec-7-enoyl => H+ + Glycerophosphoethanolamine + tetradecenoate  (cytosol)
   Genes: LAF_RS07460

84. Lysophospholipase L1 (2-acylglycerophosphoethanolamine, n-C18:0) (periplasm), EC 3.1.1.5
   H2O + H+ + L-2-Lysophosphatidylethanolamine => Glycerophosphoethanolamine + ocdca  (cytosol)
   Genes: LAF_RS07460

85. Lysophospholipase L2 (2-acylglycerophosphotidate, n-C14:1), EC 3.1.1.5
   H2O + 2-tetradec-7-enoyl-sn-glycerol 3-phosphate => 2 H+ + Glycerol-3-phosphate + tetradecenoate  (cytosol)
   Genes: LAF_RS07460

Genes: LAF_RS07460, LAF_RS04190, LAF_RS04915, LAF_RS04230, LAF_RS00195, LAF_RS01970, LAF_RS07065, LAF_RS05240, LAF_RS02950

Subsystem: Glycerophospholipid metabolism